Cysteine and methionine metabolism in Synechococcus sp. CC9311
Subsystem of KBase model GCF_000014585.1, a genome-scale metabolic model of Synechococcus sp. CC9311. It holds 18 reactions and 17 genes.
The model file names no subsystems; reactions are grouped by the subsystem or pathway that their identifiers have in BiGG, VMH, KEGG or MetaCyc, so a group may be only a fragment of its pathway.

1. acetyl-CoA:L-serine O-acetyltransferase, EC 2.3.1.30
   Acetyl-CoA + L-Serine -> CoA + O-Acetyl-L-serine  (cytosol)
   Genes: SYNC_RS00460
   KEGG R00586

2. O3-acetyl-L-serine:hydrogen-sulfide 2-amino-2-carboxyethyltransferase, EC 2.5.1.47, 2.5.1.65
   H2S + O-Acetyl-L-serine -> Acetate + L-Cysteine  (cytosol)
   Genes: SYNC_RS02990 and SYNC_RS11815
   KEGG R00897

3. O-Acetyl-L-homoserine succinate-lyase (adding cysteine), EC 2.5.1.48
   L-Cysteine + O-Acetyl-L-homoserine <-> Acetate + H+ + Cystathionine  (cytosol)
   Genes: SYNC_RS03000
   KEGG R03217

4. L-Cysteine hydrogen-sulfide-lyase (deaminating; pyruvate-forming), EC 4.1.99.1, 4.4.1.1, 4.4.1.28
   H2O + L-Cysteine -> NH3 + Pyruvate + H+ + H2S  (cytosol)
   Genes: SYNC_RS03005
   KEGG R00782

5. O4-succinyl-L-homoserine:hydrogen sulfide S-(3-amino-3-carboxypropyl)transferase, EC 2.5.1.-, 2.5.1.48
   H2S + O-Succinyl-L-homoserine -> Succinate + Homocysteine  (cytosol)
   Genes: SYNC_RS05445
   KEGG R01288

6. O-Succinyl-L-homoserine succinate-lyase (deaminating; 2-oxobutanoate-forming), EC 2.5.1.48, 4.3.1.-
   H2O + O-Succinyl-L-homoserine <-> NH3 + Succinate + H+ + 2-Oxobutyrate  (cytosol)
   Genes: SYNC_RS03000
   KEGG R00999

7. 5-Methyltetrahydrofolate:L-homocysteine S-methyltransferase, EC 2.1.1.13
   Homocysteine + 5-Methyltetrahydrofolate <-> L-Methionine + Tetrahydrofolate  (cytosol)
   Genes: SYNC_RS06285
   KEGG R00946

8. ATP:L-methionine S-adenosyltransferase, EC 2.5.1.6
   H2O + ATP + L-Methionine -> Phosphate + PPi + S-Adenosyl-L-methionine + H+  (cytosol)
   Genes: SYNC_RS02545
   KEGG R00177

9. S-adenosyl-L-methionine carboxy-lyase [(5-deoxy-5-adenosyl)(3-aminopropyl)methylsulfonium-forming], EC 4.1.1.50
   S-Adenosyl-L-methionine + H+ -> CO2 + S-Adenosylmethioninamine  (cytosol)
   Genes: SYNC_RS02200
   KEGG R00178

10. S-Adenosylmethioninamine:putrescine 3-aminopropyltransferase, EC 2.5.1.16
   Putrescine + S-Adenosylmethioninamine -> H+ + 5-Methylthioadenosine + Spermidine  (cytosol)
   Genes: SYNC_RS13040
   KEGG R01920

11. S-methyl-5'-thioadenosine:phosphate S-methyl-5-thio-alpha-D-ribosyl-transferase, EC 2.4.2.28
   Phosphate + 5-Methylthioadenosine <-> Adenine + methylthioribose-1-phosphate  (cytosol)
   Genes: SYNC_RS06435
   KEGG R01402

12. 5-Methylthio-5-deoxy-D-ribose-1-phosphate ketol-isomerase, EC 5.3.1.23
   methylthioribose-1-phosphate <-> methylthioribulose-1-phosphate  (cytosol)
   Genes: SYNC_RS11345
   KEGG R04420

13. L-methionine:oxidized-thioredoxin S-oxidoreductase, EC 1.8.4.13, 1.8.4.14
   H2O + L-Methionine + trdox <-> L-Methionine S-oxide + trdrd  (cytosol)
   Genes: SYNC_RS10155 and SYNC_RS07625
   KEGG R02025

14. O-acetyl-L-homoserine acetate-lyase (L-homocysteine forming)
   H2S2O3 + O-Acetyl-L-homoserine + trdrd -> Acetate + H+ + Sulfite + Homocysteine + trdox  (cytosol)
   Genes: SYNC_RS05445
   KEGG R02026

15. S-Adenosyl-L-homocysteine hydrolase, EC 3.3.1.1
   H2O + S-Adenosyl-homocysteine <-> Homocysteine + Adenosine  (cytosol)
   Genes: SYNC_RS00570
   KEGG R00192

16. O-acetyl-L-homoserine:hydrogen sulfide S-(3-amino-3-carboxypropyl)transferase, EC 2.5.1.49, 4.2.99.10
   H2S + O-Acetyl-L-homoserine -> Acetate + Homocysteine  (cytosol)
   Genes: SYNC_RS05445
   KEGG R01287

17. 1,2-dihydroxy-5-(methylthio)pent-1-en-3-one:oxygen oxidoreductase (formate-forming), EC 1.13.11.54
   O2 + 1,2-dihydroxy-3-keto-5-methylthiopentene -> Formate + 2 H+ + 4-methylthio 2-oxobutyrate  (cytosol)
   Genes: SYNC_RS02805
   KEGG R07364

18. Succinyl-CoA:L-homoserine O-succinyltransferase, EC 2.3.1.46
   Succinyl-CoA + L-Homoserine -> CoA + O-Succinyl-L-homoserine  (cytosol)
   Genes: SYNC_RS05450
   KEGG R01777